Cardiolipin Biosynthesis CL(16:0/22:6(4Z,7Z,10Z,13Z,16Z,19Z)/22:5(4Z,7Z,10Z,13Z,16Z)/22:5(4Z,7Z,10Z,13Z,16Z)) (SMP0068922, PW069935)

Organism: Mus musculus
Category: Metabolite Pathway / Metabolic
Propagated by homology from SMP0027473

Summary
Cardiolipin (CL) is an important component of the inner mitochondrial membrane where it constitutes about 20% of the total lipid composition. It is essential for the optimal function of numerous enzymes that are involved in mitochondrial energy metabolism (Wikipedia). Cardiolipin biosynthesis occurs mainly in the mitochondria, but there also exists an alternative synthesis route for CDP-diacylglycerol that takes place in the endoplasmic reticulum. This second route may supplement this pathway. All membrane-localized enzymes are coloured dark green in the image. First, dihydroxyacetone phosphate (or glycerone phosphate) from glycolysis is used by the cytosolic enzyme glycerol-3-phosphate dehydrogenase [NAD(+)] to synthesize sn-glycerol 3-phosphate. Second, the mitochondrial outer membrane enzyme glycerol-3-phosphate acyltransferase esterifies an acyl-group to the sn-1 position of sn-glycerol 3-phosphate to form 1-acyl-sn-glycerol 3-phosphate (lysophosphatidic acid or LPA). Third, the enzyme 1-acyl-sn-glycerol-3-phosphate acyltransferase converts LPA into phosphatidic acid (PA or 1,2-diacyl-sn-glycerol 3-phosphate) by esterifying an acyl-group to the sn-2 position of the glycerol backbone. PA is then transferred to the inner mitochondrial membrane to continue cardiolipin synthesis. Fourth, magnesium-dependent phosphatidate cytidylyltransferase catalyzes the conversion of PA into CDP-diacylglycerol. Fifth, CDP-diacylglycerol--glycerol-3-phosphate 3-phosphatidyltransferase synthesizes phosphatidylglycerophosphate (PGP). Sixth, phosphatidylglycerophosphatase and protein-tyrosine phosphatase dephosphorylates PGP to form phosphatidylglycerol (PG). Last, cardiolipin synthase catalyzes the synthesis of cardiolipin by transferring a phosphatidyl group from a second CDP-diacylglycerol to PG. It requires a divalent metal cation cofactor.

Steps
1. NADH + Dihydroxyacetone phosphate + Hydrogen Ion => NAD + Glycerol 3-phosphate; enzyme: Glycerol-3-phosphate dehydrogenase [NAD(+)], cytoplasmic (Gpd1)
2. Palmityl-CoA + Glycerol 3-phosphate => Coenzyme A + LPA(16:0/0:0); enzyme: Glycerol-3-phosphate acyltransferase 1, mitochondrial (Gpam)
3. Docosahexaenoyl-CoA + LPA(16:0/0:0) => Coenzyme A + PA(16:0/22:6(4Z,7Z,10Z,13Z,16Z,19Z)); enzyme: 1-acyl-sn-glycerol-3-phosphate acyltransferase epsilon (Agpat5)
4. Transport: PA(16:0/22:6(4Z,7Z,10Z,13Z,16Z,19Z)) [Mitochondrial Outer Membrane] => PA(16:0/22:6(4Z,7Z,10Z,13Z,16Z,19Z)) [Mitochondrial Inner Membrane]
5. Cytidine triphosphate + PA(16:0/22:6(4Z,7Z,10Z,13Z,16Z,19Z)) => CDP-DG(16:0/22:6(4Z,7Z,10Z,13Z,16Z,19Z)) + Pyrophosphate; enzyme: Phosphatidate cytidylyltransferase 2 (Cds2); EC 2.7.7.41
6. CDP-DG(16:0/22:6(4Z,7Z,10Z,13Z,16Z,19Z)) + Glycerol 3-phosphate => Cytidine monophosphate + PGP(16:0/22:6(4Z,7Z,10Z,13Z,16Z,19Z)); enzyme: CDP-diacylglycerol--glycerol-3-phosphate 3-phosphatidyltransferase, mitochondrial (Pgs1); EC 2.7.8.5
7. Water + PGP(16:0/22:6(4Z,7Z,10Z,13Z,16Z,19Z)) => PG(16:0/22:6(4Z,7Z,10Z,13Z,16Z,19Z)) + Phosphate; enzyme: Phosphatidylglycerophosphatase and protein-tyrosine phosphatase 1 (Ptpmt1)
8. CDP-DG(22:5(4Z,7Z,10Z,13Z,16Z)/22:5(4Z,7Z,10Z,13Z,16Z)) + PG(16:0/22:6(4Z,7Z,10Z,13Z,16Z,19Z)) => Cytidine monophosphate + CL(16:0/22:6(4Z,7Z,10Z,13Z,16Z,19Z)/22:5(4Z,7Z,10Z,13Z,16Z)/22:5(4Z,7Z,10Z,13Z,16Z)); enzyme: Cardiolipin synthase (CMP-forming) (Crls1)

Linked pathways
Glycolysis via Dihydroxyacetone phosphate

Proteins
Glycerol-3-phosphate acyltransferase 1, mitochondrial (Gpam, Q61586); Phosphatidylglycerophosphatase and protein-tyrosine phosphatase 1 (Ptpmt1, Q66GT5); CDP-diacylglycerol--glycerol-3-phosphate 3-phosphatidyltransferase, mitochondrial (Pgs1, Q8BHF7); Phosphatidate cytidylyltransferase 2 (Cds2, Q99L43); 1-acyl-sn-glycerol-3-phosphate acyltransferase epsilon (Agpat5, Q9D1E8); Cardiolipin synthase (CMP-forming) (Crls1, Q80ZM8); Glycerol-3-phosphate dehydrogenase [NAD(+)], cytoplasmic (Gpd1, P13707)

Metabolites
CDP-DG(16:0/22:6(4Z,7Z,10Z,13Z,16Z,19Z)); CDP-DG(22:5(4Z,7Z,10Z,13Z,16Z)/22:5(4Z,7Z,10Z,13Z,16Z)); CL(16:0/22:6(4Z,7Z,10Z,13Z,16Z,19Z)/22:5(4Z,7Z,10Z,13Z,16Z)/22:5(4Z,7Z,10Z,13Z,16Z)); Coenzyme A; Cytidine monophosphate; Cytidine triphosphate; Dihydroxyacetone phosphate; Docosahexaenoyl-CoA; Glycerol 3-phosphate; Hydrogen Ion; LPA(16:0/0:0); NAD; NADH; PA(16:0/22:6(4Z,7Z,10Z,13Z,16Z,19Z)); PG(16:0/22:6(4Z,7Z,10Z,13Z,16Z,19Z)); PGP(16:0/22:6(4Z,7Z,10Z,13Z,16Z,19Z)); Palmityl-CoA; Phosphate; Pyrophosphate; Water

References
PMID 22409430